One subsystem of Staphylococcus_intermedius_ATCC_27335 (opencobra/cobratoolbox), a genome-scale metabolic model of Staphylococcus intermedius: 8 reactions and 2 genes.

1. 2-Acetolactate pyruvate-lyase (carboxylating), EC 2.2.1.6
   (S)-2-Acetolactate + Thiamine diphosphate <=> pyruvate + Hydroxy ethyl Thiamin diphosphate  (cytosol)
   Genes: g.31991.CDS.313

2. pyruvatethiamin diphosphate acetaldehydetransferase
   H+ + pyruvate + Thiamine diphosphate => CO2 + Hydroxy ethyl Thiamin diphosphate  (cytosol)
   Genes: g.31991.CDS.313

3. isoleucine transaminase, EC 2.6.1.42
   2-Oxoglutarate + L-isoleucine <=> L-glutamate(1-) + 3-methyl-2-oxopentanoate  (cytosol)
   Genes: g.31991.CDS.1199

4. 2-oxoisovalerate dehydrogenase (acylating; 3-methyl-2-oxopentanoate), EC 1.2.1, 1.2.1.25
   NAD+ + CoA + 3-methyl-2-oxopentanoate => NADH + 2-methylbutanoyl-CoA(4-) + CO2  (cytosol)
   Genes: unknown gene

5. leucine transaminase, EC 2.6.1.42, 2.6.1.6, 2.6.1.67
   2-Oxoglutarate + L-leucine <=> L-glutamate(1-) + 4-methyl-2-oxopentanoate  (cytosol)
   Genes: g.31991.CDS.1199

6. 2-oxoisovalerate dehydrogenase (acylating; 4-methyl-2-oxopentaoate), EC 1.2.1, 1.2.1.25
   NAD+ + CoA + 4-methyl-2-oxopentanoate <=> NADH + CO2 + Isovaleryl-CoA  (cytosol)
   Genes: unknown gene

7. valine transaminase, EC 2.6.1.42, 2.6.1.6
   2-Oxoglutarate + L-valine <=> L-glutamate(1-) + 3-methyl-2-oxobutanoate  (cytosol)
   Genes: g.31991.CDS.1199

8. 2-oxoisovalerate dehydrogenase (acylating; 3-methyl-2-oxobutanoate), EC 1.2.1.25
   3-methyl-2-oxobutanoate + NAD+ + CoA => NADH + CO2 + isobutyryl-CoA(4-)  (cytosol)

Genes: g.31991.CDS.313, g.31991.CDS.1199

Subsystem: Valine, leucine, and isoleucine metabolism